AGORA2 Erysipelotrichaceae nov ERR171269: genome-scale metabolic model of Erysipelotrichaceae nov ERR171269 (version 2.01)
AGORA2 reconstructs the metabolism of human-associated microbes: drafts from KBase/ModelSEED refined with the DEMETER pipeline (Heinken et al. 2023, PMID 36658342).

The model has 1033 reactions, 958 metabolites and 969 genes. Metabolites by compartment: cytosol 862, extracellular space 96.

Subsystems (reactions, genes):
- Glycerophospholipid metabolism: 147, 20
- Exchange/demand reaction: 107, 110
- Transport, extracellular: 105, 251
- Fatty acid synthesis: 87, 9
- Nucleotide interconversion: 55, 39
- Cell wall biosynthesis: 48, 27
- Glycolysis/gluconeogenesis: 30, 75
- Valine, leucine, and isoleucine metabolism: 23, 16
- Pyrimidine synthesis: 23, 19
- Pentose phosphate pathway: 21, 57
- Peptide metabolism: 18, 8
- Pyruvate metabolism: 17, 45
- Methionine and cysteine metabolism: 16, 19
- NAD metabolism: 16, 14
- Ubiquinone and other terpenoid-quinone biosynthesis: 15, 2
- Terpenoid backbone biosynthesis: 14, 9
- Arginine and proline metabolism: 13, 21
- Starch and sucrose metabolism: 13, 18
- Pyrimidine catabolism: 13, 8
- Aminosugar metabolism: 12, 22
- Glycine, serine, alanine, and threonine metabolism: 12, 28
- Vitamin B12 metabolism: 11, 2
- Folate metabolism: 11, 8
- Purine synthesis: 11, 10
- Histidine metabolism: 11, 13
- Purine catabolism: 10, 11
- Phenylalanine metabolism: 10, 12
- Fructose and mannose metabolism: 10, 37
- Tryptophan metabolism: 9, 9
- Thiamine metabolism: 9, 10
- Alanine and aspartate metabolism: 9, 15
- Fatty acid oxidation: 8, 5
- Citric acid cycle: 8, 5
- CoA synthesis: 8, 7
- Pentose and glucuronate interconversions: 6, 13
- Glutamate metabolism: 6, 17
- Reactions with no subsystem: 6, 7
- Heme synthesis: 5, 4
- Galactose metabolism: 5, 7
- Vitamin B6 metabolism: 4, 3
- Glutathione metabolism: 4, 9
- Butanoate metabolism: 4, 5
- Urea cycle: 4, 4
- Nucleotide salvage pathway: 4, 4
- Lysine metabolism: 4, 4
- Cholesterol metabolism: 4, 3
- Vitamin B2 metabolism: 4, 3
- Plant polysaccharide degradation: 4, 4
- Glyoxylate and dicarboxylate metabolism: 4, 4
- Inositol phosphate metabolism: 4, 3
- Beta-alanine metabolism: 3, 1
- Biotin metabolism: 3, 5
- Propanoate metabolism: 3, 11
- Tyrosine metabolism: 3, 6
- Nucleotide sugar metabolism: 2, 2
- tRNA Charging: 2, 2
- ROS detoxification: 2, 5
- Methane metabolism: 1, 3
- Phosphonate and phosphinate metabolism: 1, 1
- Ascorbate and aldarate metabolism: 1, 1
- Benzoate degradation: 1, 2
- Miscellaneous: 1, 1
- Biosynthesis of siderophore group nonribosomal peptides: 1, 1
- Aminophosphonate metabolism: 1, 1
- Oxidative phosphorylation: 1, 2
- Naphthalene degradation: 1, 2
- Lipopolysaccharide biosynthesis: 1, 1
- Others: 1, 1
- Sulfur metabolism: 1, 3
- Unassigned: 1, 2